1673725.3 (emmamglass/ProbioticsAndWomensHealth): Nicotinate and nicotinamide metabolism
Organism: Peptoniphilus lacydonensis
15 reactions and 19 genes.
The model file names no subsystems; reactions are grouped by the subsystem or pathway that their identifiers have in BiGG, VMH, KEGG or MetaCyc, so a group may be only a fragment of its pathway.
The model names genes by KEGG entries, such as phar:NCTC13077_01352. These are probably homologs, not this organism's own genes.

1. L-Aspartate Oxidase, EC 1.4.3.16
   O2 + L-Aspartate → H2O2 + Iminoaspartate  (cytosol)
   Genes: phar:NCTC13077_01352

2. Quinolinate Synthase, EC 2.5.1.72
   Iminoaspartate + Glycerone-phosphate → Quinolinate + 2 H2O + Phosphate + H+  (cytosol)
   Genes: phar:NCTC13077_01353

3. Rxnbwi-19.X, EC 2.7.1.23
   ATP + NAD ⇌ NADP + ADP + H+  (cytosol)
   Genes: phar:NCTC13077_00244

4. Atp:Nicotinamide-Nucleotide Adenylyltransferase, Nucleus, EC 2.7.7.1, 2.7.7.18
   ATP + Nicotinamide ribonucleotide ⇌ NAD + PPi  (cytosol)
   Genes: gdj:Gdia_1083 or clt:CM240_1495 or smf:Smon_0517 or phar:NCTC13077_01125

5. Atp:Nicotinamide-Nucleotide Adenylyltransferase, Nucleus, EC 2.7.7.1, 2.7.7.18
   Nicotinate ribonucleotide + ATP → Deamido-NAD + PPi  (cytosol)
   Genes: gdj:Gdia_1083 or clt:CM240_1495 or smf:Smon_0517 or phar:NCTC13077_01125

6. Nad(+) Synthetase, EC 6.3.1.5, 6.3.5.1
   ATP + NH3 + Deamido-NAD → NAD + PPi + AMP + 2 H+  (cytosol)
   Genes: phar:NCTC13077_01183

7. N-ribosylnicotinamide ribohydrolase, EC 3.2.2.-, 3.2.2.1
   N-Ribosylnicotinamide + H2O → Nicotinamide + beta-D-Ribofuranose + H+  (cytosol)
   Genes: phar:NCTC13077_01052

8. Nicotinamidase, EC 3.5.1.19, 3.5.1.4
   H2O + Nicotinamide ⇌ NH3 + Niacin  (cytosol)
   Genes: phar:NCTC13077_00547

9. Nicotinate Phosphoribosyltransferase, EC 2.4.2.11
   PPi + Nicotinate ribonucleotide ⇌ PRPP + Niacin  (cytosol)
   Genes: aaxa:NCTC10138_01451 or phar:NCTC13077_01444

10. Nicotinate D-ribonucleoside:orthophosphate ribosyltransferase, EC 2.4.2.1
   Nicotinate D-ribonucleoside + Phosphate ⇌ H+ + Niacin + Ribose 1-phosphate  (cytosol)
   Genes: phar:NCTC13077_00613 or lbw:C3V36_13045

11. N-Ribosylnicotinamide:orthophosphate ribosyltransferase, EC 2.4.2.1
   Phosphate + N-Ribosylnicotinamide ⇌ H+ + Nicotinamide + Ribose 1-phosphate  (cytosol)
   Genes: phar:NCTC13077_00613 or lbw:C3V36_13045

12. Nicotinamide ribonucleotide phosphohydrolase, EC 3.1.3.5
   H2O + Nicotinamide ribonucleotide ⇌ Phosphate + N-Ribosylnicotinamide  (cytosol)
   Genes: bih:BIP78_1623 or phar:NCTC13077_01612 or mdv:C5Q96_06450 or piv:NCTC13079_01067

13. ATP:N-ribosylnicotinamide 5'-phosphotransferase, EC 2.7.1.22
   ATP + N-Ribosylnicotinamide ⇌ ADP + H+ + Nicotinamide ribonucleotide  (cytosol)
   Genes: smf:Smon_0517

14. Nicotinamide-D-ribonucleotide amidohydrolase, EC 3.5.1.42
   H2O + Nicotinamide ribonucleotide ⇌ NH3 + Nicotinate ribonucleotide  (cytosol)
   Genes: phar:NCTC13077_00860

15. Nicotinate D-ribonucleotide phosphohydrolase, EC 3.1.3.5
   H2O + Nicotinate ribonucleotide → Nicotinate D-ribonucleoside + Phosphate  (cytosol)
   Genes: bih:BIP78_1623 or phar:NCTC13077_01612 or mdv:C5Q96_06450 or piv:NCTC13079_01067